Model Exported from COBRA Toolbox (emilpaulitz/PCM): Plastoquinone biosynthesis
Organism: an organism or community that the file does not name
5 reactions and 10 genes.

- alpha-Ketoglutarate, 2-Oxoglutarate + H+, proton + L-Tyrosine <=> Glutamate + 3-(4-Hydroxyphenyl)pyruvate in the chloroplast. L-tyrosine:2-oxoglutarate aminotransferase (EC 2.6.1.1, 2.6.1.9), encoded by AT4G31990 or AT5G11520 or AT1G71920 or AT5G10330 or AT2G22250.
- O2, oxygen + 3-(4-Hydroxyphenyl)pyruvate => CO2, carbon dioxide + Homogentisate in the chloroplast. 4-hydroxyphenylpyruvate:oxygen oxidoreductase (hydroxylating,decarboxylating); 1.13.11.27, encoded by AT1G06570.
- all-trans-Nonaprenyl diphosphate + Homogentisate <=> CO2, carbon dioxide + Diphosphate, Pyrophosphate + 3 H+, proton + 2-Methyl-6-solanyl-1,4-benzoquinol in the chloroplast. all-trans-nonaprenyl-diphosphate:homogentisate nonaprenyltransferase (decarboxylating); 2.5.1.117, encoded by AT3G11945.
- 3 H+, proton + 5 [PR0101] Isopentenyl_diphosphate + Geranylgeranyl_diphosphate => 5 Diphosphate, Pyrophosphate + all-trans-Nonaprenyl diphosphate in the chloroplast. geranylgeranyl-diphosphate:isopentenyl-diphosphate transtransferase (adding 5 isopentenyl units; 2.5.1.85, encoded by AT1G17050 or AT1G78510.
- S-Adenosylmethionine + 2-Methyl-6-solanyl-1,4-benzoquinol => Adenosylhomocysteine + H+, proton + Plastoquinol-9 in the chloroplast. S-adenosyl-L-methionine:2-methyl-6-solanyl-1,4-benzoquinol C3-methyltransferase (EC 2.1.1.295), encoded by AT3G63410.